Cardiolipin Biosynthesis CL(16:0/18:1(9Z)/16:0/18:2(9Z,12Z)) (SMP0068655, PW069668)

Organism: Mus musculus
Category: Metabolite Pathway / Metabolic
Propagated by homology from SMP0027206

Summary
Cardiolipin (CL) is an important component of the inner mitochondrial membrane where it constitutes about 20% of the total lipid composition. It is essential for the optimal function of numerous enzymes that are involved in mitochondrial energy metabolism (Wikipedia). Cardiolipin biosynthesis occurs mainly in the mitochondria, but there also exists an alternative synthesis route for CDP-diacylglycerol that takes place in the endoplasmic reticulum. This second route may supplement this pathway. All membrane-localized enzymes are coloured dark green in the image. First, dihydroxyacetone phosphate (or glycerone phosphate) from glycolysis is used by the cytosolic enzyme glycerol-3-phosphate dehydrogenase [NAD(+)] to synthesize sn-glycerol 3-phosphate. Second, the mitochondrial outer membrane enzyme glycerol-3-phosphate acyltransferase esterifies an acyl-group to the sn-1 position of sn-glycerol 3-phosphate to form 1-acyl-sn-glycerol 3-phosphate (lysophosphatidic acid or LPA). Third, the enzyme 1-acyl-sn-glycerol-3-phosphate acyltransferase converts LPA into phosphatidic acid (PA or 1,2-diacyl-sn-glycerol 3-phosphate) by esterifying an acyl-group to the sn-2 position of the glycerol backbone. PA is then transferred to the inner mitochondrial membrane to continue cardiolipin synthesis. Fourth, magnesium-dependent phosphatidate cytidylyltransferase catalyzes the conversion of PA into CDP-diacylglycerol. Fifth, CDP-diacylglycerol--glycerol-3-phosphate 3-phosphatidyltransferase synthesizes phosphatidylglycerophosphate (PGP). Sixth, phosphatidylglycerophosphatase and protein-tyrosine phosphatase dephosphorylates PGP to form phosphatidylglycerol (PG). Last, cardiolipin synthase catalyzes the synthesis of cardiolipin by transferring a phosphatidyl group from a second CDP-diacylglycerol to PG. It requires a divalent metal cation cofactor.

Reactions
1. NADH + Dihydroxyacetone phosphate + Hydrogen Ion => NAD + Glycerol 3-phosphate; enzyme: Glycerol-3-phosphate dehydrogenase [NAD(+)], cytoplasmic (Gpd1)
2. Palmityl-CoA + Glycerol 3-phosphate => Coenzyme A + LPA(16:0/0:0); enzyme: Glycerol-3-phosphate acyltransferase 1, mitochondrial (Gpam)
3. Oleoyl-CoA + LPA(16:0/0:0) => Coenzyme A + PA(16:0/18:1(9Z)); enzyme: 1-acyl-sn-glycerol-3-phosphate acyltransferase epsilon (Agpat5)
4. Transport: PA(16:0/18:1(9Z)) [Mitochondrial Outer Membrane] => PA(16:0/18:1(9Z)) [Mitochondrial Inner Membrane]
5. PA(16:0/18:1(9Z)) + Cytidine triphosphate => CDP-DG(16:0/18:1(9Z)) + Pyrophosphate; enzyme: Phosphatidate cytidylyltransferase 2 (Cds2); EC 2.7.7.41
6. CDP-DG(16:0/18:1(9Z)) + Glycerol 3-phosphate => Cytidine monophosphate + PGP(16:0/18:1(9Z)); enzyme: CDP-diacylglycerol--glycerol-3-phosphate 3-phosphatidyltransferase, mitochondrial (Pgs1); EC 2.7.8.5
7. Water + PGP(16:0/18:1(9Z)) => PG(16:0/18:1(9Z)) + Phosphate; enzyme: Phosphatidylglycerophosphatase and protein-tyrosine phosphatase 1 (Ptpmt1)
8. CDP-DG(16:0/18:2(9Z,12Z)) + PG(16:0/18:1(9Z)) => Cytidine monophosphate + CL(16:0/18:1(9Z)/16:0/18:2(9Z,12Z)); enzyme: Cardiolipin synthase (CMP-forming) (Crls1)

Linked pathways
Glycolysis via Dihydroxyacetone phosphate

Proteins
Glycerol-3-phosphate acyltransferase 1, mitochondrial (Gpam, Q61586); Phosphatidylglycerophosphatase and protein-tyrosine phosphatase 1 (Ptpmt1, Q66GT5); CDP-diacylglycerol--glycerol-3-phosphate 3-phosphatidyltransferase, mitochondrial (Pgs1, Q8BHF7); Phosphatidate cytidylyltransferase 2 (Cds2, Q99L43); 1-acyl-sn-glycerol-3-phosphate acyltransferase epsilon (Agpat5, Q9D1E8); Cardiolipin synthase (CMP-forming) (Crls1, Q80ZM8); Glycerol-3-phosphate dehydrogenase [NAD(+)], cytoplasmic (Gpd1, P13707)

Metabolites
CDP-DG(16:0/18:1(9Z)); CDP-DG(16:0/18:2(9Z,12Z)); CL(16:0/18:1(9Z)/16:0/18:2(9Z,12Z)); Coenzyme A; Cytidine monophosphate; Cytidine triphosphate; Dihydroxyacetone phosphate; Glycerol 3-phosphate; Hydrogen Ion; LPA(16:0/0:0); NAD; NADH; Oleoyl-CoA; PA(16:0/18:1(9Z)); PG(16:0/18:1(9Z)); PGP(16:0/18:1(9Z)); Palmityl-CoA; Phosphate; Pyrophosphate; Water

References
PMID 22409430